One subsystem of ecModel (SysBioChalmers/EnzymeConstrained_humanModels), a genome-scale metabolic model of Homo sapiens: 104 reactions and 57 genes.
The model file names no subsystems; reactions are grouped by the subsystem or pathway that their identifiers have in BiGG, VMH, KEGG or MetaCyc, so a group may be only a fragment of its pathway.

- arginine => agmatine + CO2 in the mitochondria. HMR_4191 (EC 4.1.1.19), encoded by AZIN2.
- agmatine [mitochondria] + H2O [mitochondria] + 9.25926e-05 prot_Q9BSE5 [extracellular] => putrescine [mitochondria] + urea [mitochondria]. (No1), encoded by AGMAT.
- arginine + H2O => pmet_HMR_3816 in the cytosol. (arm), encoded by ARG2 or ARG1.
- CO2 + H2O => pmet_HMR_3956 in the mitochondria. (arm), encoded by CA5B or CA5A.
- H+ + 2 N-(omega)-hydroxyarginine + NADPH + 2 O2 => pmet_HMR_3993 in the cytosol. (arm), encoded by NOS2 or NOS1 or NOS3.
- H+ [cytosol] + SAM [cytosol] + 1.02653e-06 prot_P17707 [extracellular] => CO2 [cytosol] + S-adenosylmethioninamine [cytosol]. (No1), encoded by AMD1.
- putrescine [cytosol] + S-adenosylmethioninamine [cytosol] + 0.000146199 prot_P19623 [extracellular] => 5-methylthioadenosine [cytosol] + H+ [cytosol] + spermidine [cytosol]. (No1), encoded by SRM.
- 5-methylthioadenosine [cytosol] + Pi [cytosol] + 4.7081e-05 prot_Q13126 [extracellular] => adenine [cytosol] + methylthioribose-1p [cytosol]. (No1), encoded by MTAP.
- S-adenosylmethioninamine + spermidine => pmet_HMR_4077 in the cytosol. (arm), encoded by SMS or SRM.
- H2O + O2 + spermidine => pmet_HMR_6941 in the cytosol. (arm), encoded by AOC1 or AOC3 or AOC2.
- H2O + O2 + spermidine => pmet_HMR_6944 in the cytosol. (arm), encoded by AOC1 or AOC3 or AOC2.
- acetyl-CoA + spermidine => pmet_HMR_6938_REV in the cytosol. (reversible) (arm), encoded by SAT1 or SAT2.
- NAD+ [cytosol] + spermidine [cytosol] + 0.0185185 prot_P49366 [extracellular] => dehydrospermidine [cytosol] + H+ [cytosol] + NADH [cytosol]. (reversible) (No1), encoded by DHPS.
- dehydrospermidine [cytosol] + H+ [cytosol] + NADH [cytosol] + 0.00584795 prot_P49366 [extracellular] => NAD+ [cytosol] + spermidine [cytosol]. (No1), encoded by DHPS.
- dehydrospermidine [cytosol] + 0.00584795 prot_P49366 [extracellular] => 1,3-diaminopropane [cytosol] + 1-pyrroline [cytosol]. (reversible) (No1), encoded by DHPS.
- 1,3-diaminopropane [cytosol] + 1-pyrroline [cytosol] + 0.00584795 prot_P49366 [extracellular] => dehydrospermidine [cytosol]. (No1), encoded by DHPS.
- arginine + H+ + NADPH + O2 => pmet_HMR_4190 in the cytosol. (arm), encoded by NOS2 or NOS1 or NOS3.
- ornithine + 3.57041e-06 prot_P11926 => CO2 + putrescine in the extracellular. (No1), encoded by ODC1.
- H2O + O2 + putrescine => pmet_HMR_4423 in the extracellular. (arm), encoded by AOC1 or AOC3 or AOC2.
- 4-aminobutanal + H2O + NADP+ => pmet_HMR_4605 in the mitochondria. (arm), encoded by ALDH3A2 or ALDH2 or ALDH1B1 or ALDH9A1 or ALDH7A1.
- 4-aminobutyrate [cytosol] + ATP [cytosol] + histidine [cytosol] + 5.9577e-05 prot_A5YM72 [extracellular] => AMP [cytosol] + homocarnosine [cytosol] + PPi [cytosol]. (No1), encoded by CARNS1.
- H2O + homocarnosine => pmet_HMR_4607 in the cytosol. (arm), encoded by CNDP2 or CNDP1.
- AKG + O2 + proline => pmet_HMR_4776 in the cytosol. (arm), encoded by P4HA2 or P4HA1 or P4HA3.
- NAD+ + trans-4-hydroxy-L-proline => pmet_HMR_4778 in the cytosol. (arm), encoded by PYCR3 or PYCR2 or PYCR1 or LEFTY1.
- NAD+ + trans-4-hydroxy-L-proline => pmet_HMR_4779 in the mitochondria. (arm), encoded by PYCR3 or PYCR2 or PYCR1 or LEFTY1.
- NADP+ + trans-4-hydroxy-L-proline => pmet_HMR_4780 in the cytosol. (arm), encoded by PYCR3 or PYCR2 or PYCR1 or LEFTY1.
- NADP+ + trans-4-hydroxy-L-proline => pmet_HMR_4781 in the mitochondria. (arm), encoded by PYCR3 or PYCR2 or PYCR1 or LEFTY1.
- H2O + O2 + spermine => pmet_HMR_6931 in the cytosol. (arm), encoded by AOC1 or AOC3 or AOC2.
- H2O + O2 + spermine => pmet_HMR_6932 in the extracellular. (arm), encoded by AOC1 or AOC3 or AOC2.
- H2O + O2 + spermine => pmet_HMR_6933 in the peroxisome. (arm), encoded by AOC1 or AOC3 or AOC2.
- H2O + O2 + spermine monoaldehyde => pmet_HMR_6934 in the cytosol. (arm), encoded by AOC1 or AOC3 or AOC2.
- H2O + O2 + spermine monoaldehyde => pmet_HMR_6935 in the extracellular. (arm), encoded by AOC1 or AOC3 or AOC2.
- H2O + O2 + spermine monoaldehyde => pmet_HMR_6936 in the peroxisome. (arm), encoded by AOC1 or AOC3 or AOC2.
- CoA + N1-acetylspermidine => pmet_HMR_6938 in the cytosol. (arm), encoded by SAT1 or SAT2.
- CoA + N1-acetylspermidine => pmet_HMR_6939 in the peroxisome. (arm), encoded by SAT1 or SAT2.
- H2O + O2 + spermidine => pmet_HMR_6942 in the extracellular. (arm), encoded by AOC1 or AOC3 or AOC2.
- H2O + O2 + spermidine => pmet_HMR_6943 in the peroxisome. (arm), encoded by AOC1 or AOC3 or AOC2.
- H2O + O2 + spermidine => pmet_HMR_6945 in the extracellular. (arm), encoded by AOC1 or AOC3 or AOC2.
- H2O + O2 + spermidine => pmet_HMR_6946 in the peroxisome. (arm), encoded by AOC1 or AOC3 or AOC2.
- H2O + O2 + spermidine monoaldehyde 1 => pmet_HMR_6947 in the cytosol. (arm), encoded by AOC1 or AOC3 or AOC2.
- H2O + O2 + spermidine monoaldehyde 1 => pmet_HMR_6948 in the extracellular. (arm), encoded by AOC1 or AOC3 or AOC2.
- H2O + O2 + spermidine monoaldehyde 1 => pmet_HMR_6949 in the peroxisome. (arm), encoded by AOC1 or AOC3 or AOC2.
- H2O + O2 + spermidine monoaldehyde 2 => pmet_HMR_6950 in the cytosol. (arm), encoded by AOC1 or AOC3 or AOC2.
- H2O + O2 + spermidine monoaldehyde 2 => pmet_HMR_6951 in the extracellular. (arm), encoded by AOC1 or AOC3 or AOC2.
- H2O + O2 + spermidine monoaldehyde 2 => pmet_HMR_6952 in the peroxisome. (arm), encoded by AOC1 or AOC3 or AOC2.
- H2O + N1-acetylspermidine + O2 => pmet_HMR_6961 in the cytosol. (arm), encoded by SMOX or PAOX.
- arginine + H2O => pmet_HMR_8426 in the mitochondria. (arm), encoded by ARG2 or ARG1.
- ADP + creatine-phosphate + 2 H+ => pmet_HMR_8427 in the mitochondria. (arm), encoded by CKM or CKMT2 or CKB or CKMT1A or CKMT1B.
- FAD [mitochondria] + sarcosine [mitochondria] + THF [mitochondria] + 0.0042735 prot_Q9UL12 [extracellular] => 5,10-methylene-THF [mitochondria] + FADH2 [mitochondria] + glycine [mitochondria]. (No1), encoded by SARDH.
- H2O + N-acetylputrescine + O2 => pmet_HMR_8604 in the cytosol. (arm), encoded by AOC1 or MAOB or AOC3 or AOC2 or MAOA.
- H2O + N4-acetylaminobutanal + NAD+ => pmet_HMR_8605 in the cytosol. (arm), encoded by ALDH3A2 or ALDH2 or ALDH1B1 or ALDH9A1 or ALDH7A1.
- D-proline [cytosol] + O2 [cytosol] + 2.72331e-05 prot_P14920 [extracellular] => 1-pyrroline-2-carboxylate [cytosol] + H2O2 [cytosol]. (No1), encoded by DAO.
- FAD [cytosol] + proline [cytosol] + 8.29187e-06 prot_Q9UF12 [extracellular] => 1-pyrroline-5-carboxylate [cytosol] + FADH2 [cytosol]. (No1), encoded by PRODH2.
- 1-pyrroline-5-carboxylate [cytosol] + H2O [cytosol] + 0.000185185 prot_P30038 [extracellular] => L-glutamate 5-semialdehyde [cytosol]. (No1), encoded by ALDH4A1.
- L-glutamate 5-semialdehyde [cytosol] + 3.96825e-05 prot_P30038 [extracellular] => 1-pyrroline-5-carboxylate [cytosol] + H2O [cytosol]. (reversible) (No1), encoded by ALDH4A1.
- 1-pyrroline-5-carboxylate + H+ + NADPH => pmet_HMR_3833 in the cytosol. (arm), encoded by PYCR3 or PYCR2 or PYCR1 or LEFTY1.
- 1-pyrroline-5-carboxylate + H+ + NADH => pmet_HMR_3835 in the cytosol. (arm), encoded by PYCR3 or PYCR2 or PYCR1 or LEFTY1.
- FAD + proline => pmet_HMR_8611 in the mitochondria. (arm), encoded by PRODH or PRODH2.
- arginine + 2 NADPH + 2 O2 => pmet_r0145 in the cytosol. L-Arginine, NADPH:Oxygen Oxidoreductase (Nitric-Oxide-Forming) (arm), encoded by NOS2 or NOS1 or NOS3.
- proline + ubiquinone => pmet_HMR_3838_REV in the mitochondria. (reversible) (arm), encoded by PRODH or PRODH2.
- H2O + N-(omega)-hydroxyarginine + NADP+ => pmet_HMR_4190_REV in the cytosol. (reversible) (arm), encoded by NOS2 or NOS1 or NOS3.
- ATP + creatine => pmet_HMR_8427_REV in the mitochondria. (reversible) (arm), encoded by CKM or CKMT2 or CKB or CKMT1A or CKMT1B.
- CoA + N1,N12-diacetylspermine => acetyl-CoA + N1-acetylspermine in the cytosol. HMR_6956, encoded by AOC1 or AOC3 or AOC2.
- acetyl-CoA + N1-acetylspermine => CoA + N1,N12-diacetylspermine in the cytosol. (reversible), encoded by SAT1 or SAT2.
- H2O + N1,N12-diacetylspermine + O2 => pmet_HMR_6963 in the cytosol. (arm), encoded by SMOX or PAOX.
- acetyl-CoA + putrescine => pmet_HMR_8603 in the cytosol. (arm), encoded by SAT1 or SAT2.
- acetyl-CoA + spermine => pmet_HMR_6929_REV in the cytosol. (reversible) (arm), encoded by SAT1 or SAT2.
- CoA + N1-acetylspermine => pmet_HMR_6929 in the cytosol. (arm), encoded by SAT1 or SAT2.
- H2O + N1-acetylspermine + O2 => pmet_HMR_6958 in the cytosol. (arm), encoded by SMOX or PAOX.
- CoA + N1,N12-diacetylspermine => acetyl-CoA + N1-acetylspermine in the peroxisome. HMR_6957, no gene assigned.
- acetyl-CoA + N1-acetylspermine => CoA + N1,N12-diacetylspermine in the peroxisome. (reversible), no gene assigned.
- H2O + N1,N12-diacetylspermine + O2 => pmet_HMR_6964 in the peroxisome. (arm), encoded by SMOX or PAOX.
- acetyl-CoA + spermine => pmet_HMR_6930_REV in the peroxisome. (reversible) (arm), encoded by SAT1 or SAT2.
- acetyl-CoA + spermidine => pmet_HMR_6939_REV in the peroxisome. (reversible) (arm), encoded by SAT1 or SAT2.
- CoA + N1-acetylspermine => pmet_HMR_6930 in the peroxisome. (arm), encoded by SAT1 or SAT2.
- H2O + N1-acetylspermine + O2 => pmet_HMR_6959 in the peroxisome. (arm), encoded by SMOX or PAOX.
- glutamate [mitochondria] + H+ [mitochondria] + NADH [mitochondria] + 2.31481e-05 prot_P30038 [extracellular] => H2O [mitochondria] + L-glutamate 5-semialdehyde [mitochondria] + NAD+ [mitochondria]. (No1), encoded by ALDH4A1.
- H2O [mitochondria] + L-glutamate 5-semialdehyde [mitochondria] + NAD+ [mitochondria] + 2.31481e-05 prot_P30038 [extracellular] => glutamate [mitochondria] + H+ [mitochondria] + NADH [mitochondria]. (reversible) (No1), encoded by ALDH4A1.
- ATP [mitochondria] + glutamate [mitochondria] + 3.12707e-06 prot_P54886 [extracellular] => ADP [mitochondria] + glutamyl-5-phosphate [mitochondria]. (No1), encoded by ALDH18A1.
- glutamyl-5-phosphate [mitochondria] + H+ [mitochondria] + NADPH [mitochondria] + 3.12707e-06 prot_P54886 [extracellular] => L-glutamate 5-semialdehyde [mitochondria] + NADP+ [mitochondria] + Pi [mitochondria]. (No1), encoded by ALDH18A1.
- glutamate [mitochondria] + L-glutamate 5-semialdehyde [mitochondria] + 2.85339e-06 prot_P04181 [extracellular] => AKG [mitochondria] + ornithine [mitochondria]. (reversible) (No1), encoded by OAT.
- AKG [mitochondria] + ornithine [mitochondria] + 2.85339e-06 prot_P04181 [extracellular] => glutamate [mitochondria] + L-glutamate 5-semialdehyde [mitochondria]. (No1), encoded by OAT.
- acetyl-CoA [mitochondria] + glutamate [mitochondria] + 7.21173e-05 prot_Q8N159 [extracellular] => CoA [mitochondria] + N-acetyl-L-glutamate [mitochondria]. (No1), encoded by NAGS.
- L-glutamate 5-semialdehyde [mitochondria] + 3.96825e-05 prot_P30038 [extracellular] => 1-pyrroline-5-carboxylate [mitochondria] + H2O [mitochondria]. (reversible) (No1), encoded by ALDH4A1.
- 1-pyrroline-5-carboxylate [mitochondria] + H2O [mitochondria] + 0.000185185 prot_P30038 [extracellular] => L-glutamate 5-semialdehyde [mitochondria]. (No1), encoded by ALDH4A1.
- 1-pyrroline-5-carboxylate + H+ + NADH => pmet_HMR_3837 in the mitochondria. (arm), encoded by PYCR3 or PYCR2 or PYCR1 or LEFTY1.
- 1-pyrroline-5-carboxylate + ubiquinol => pmet_HMR_3838 in the mitochondria. (arm), encoded by PRODH or PRODH2.
- 1-pyrroline-5-carboxylate + H+ + NADPH => pmet_HMR_8609 in the mitochondria. (arm), encoded by PYCR3 or PYCR2 or PYCR1 or LEFTY1.
- AKG + O2 + proline => pmet_HMR_4777 in the mitochondria. (arm), encoded by P4HA2 or P4HA1 or P4HA3.
- AKG + L-erythro-4-hydroxyglutamate => pmet_HMR_4786 in the mitochondria. (arm), encoded by GOT1 or GOT2.
- ornithine [cytosol] + 3.57041e-06 prot_P11926 [extracellular] => CO2 [cytosol] + putrescine [cytosol]. (No1), encoded by ODC1.
- H2O + O2 + putrescine => pmet_HMR_8606 in the cytosol. (arm), encoded by AOC1 or AOC2.
- creatine [cytosol] + SAH [cytosol] + 7.30994e-05 prot_Q14353 [extracellular] => guanidinoacetate [cytosol] + SAM [cytosol]. (No1), encoded by GAMT.
- guanidinoacetate [cytosol] + SAM [cytosol] + 0.00342936 prot_Q14353 [extracellular] => creatine [cytosol] + SAH [cytosol]. (reversible) (No1), encoded by GAMT.
- 2 H2O [mitochondria] + L-1-pyrroline-3-hydroxy-5-carboxylate [mitochondria] + NAD+ [mitochondria] + 2.31481e-05 prot_P30038 [extracellular] => H+ [mitochondria] + L-erythro-4-hydroxyglutamate [mitochondria] + NADH [mitochondria]. (No1), encoded by ALDH4A1.
- H+ [mitochondria] + L-erythro-4-hydroxyglutamate [mitochondria] + NADH [mitochondria] + 2.31481e-05 prot_P30038 [extracellular] => H2O [mitochondria] + L-4-hydroxyglutamate semialdehyde [mitochondria] + NAD+ [mitochondria]. (No1), encoded by ALDH4A1.
- L-4-hydroxyglutamate semialdehyde [mitochondria] + 2.31481e-05 prot_P30038 [extracellular] => H2O [mitochondria] + L-1-pyrroline-3-hydroxy-5-carboxylate [mitochondria]. (reversible) (No1), encoded by ALDH4A1.
- 2 H2O [mitochondria] + L-1-pyrroline-3-hydroxy-5-carboxylate [mitochondria] + NADP+ [mitochondria] + 9.25926e-05 prot_P30038 [extracellular] => H+ [mitochondria] + L-erythro-4-hydroxyglutamate [mitochondria] + NADPH [mitochondria]. (No1), encoded by ALDH4A1.
- L-erythro-4-hydroxyglutamate [mitochondria] + OAA [mitochondria] + 6.31313e-07 prot_P00505 [extracellular] => 4-hydroxy-2-oxoglutarate [mitochondria] + aspartate [mitochondria]. (No1), encoded by GOT2.
- 4-hydroxy-2-oxoglutarate [mitochondria] + 4.55373e-05 prot_Q86XE5 [extracellular] => glyoxalate [mitochondria] + pyruvate [mitochondria]. (No1), encoded by HOGA1.
- H2O [mitochondria] + L-1-pyrroline-3-hydroxy-5-carboxylate [mitochondria] + 2.31481e-05 prot_P30038 [extracellular] => L-4-hydroxyglutamate semialdehyde [mitochondria]. (No1), encoded by ALDH4A1.
- H2O [mitochondria] + L-4-hydroxyglutamate semialdehyde [mitochondria] + NAD+ [mitochondria] + 2.31481e-05 prot_P30038 [extracellular] => H+ [mitochondria] + L-erythro-4-hydroxyglutamate [mitochondria] + NADH [mitochondria]. (reversible) (No1), encoded by ALDH4A1.
- H2O [cytosol] + N-acetylornithine [cytosol] + 1.56937e-06 prot_Q03154 [extracellular] => acetate [cytosol] + ornithine [cytosol]. (No1), encoded by ACY1.
- acetate [cytosol] + ornithine [cytosol] + 1.56937e-06 prot_Q03154 [extracellular] => H2O [cytosol] + N-acetylornithine [cytosol]. (reversible) (No1), encoded by ACY1.

Subsystem: Arginine and proline metabolism